Valine, leucine and isoleucine biosynthesis in Methanosarcina barkeri str. Fusaro
Subsystem of Methanosarcina_barkeri_str._fusaro_SEED_model (yw595/SEED), a genome-scale metabolic model of Methanosarcina barkeri str. Fusaro. It holds 10 reactions and 11 genes.
The model file names no subsystems; reactions are grouped by the subsystem or pathway that their identifiers have in BiGG, VMH, KEGG or MetaCyc, so a group may be only a fragment of its pathway.

reaction | equation | compartment | EC | gene rule | PMID
3-Isopropylmalate:NAD+ oxidoreductase | NAD + 3-Isopropylmalate <-> NADH + H+ + 2-isopropyl-3-oxosuccinate | cytosol | 1.1.1.85 | (peg.1344) or (peg.839) | -
2-Oxo-4-methyl-3-carboxypentanoate decarboxylation | H+ + 2-isopropyl-3-oxosuccinate -> CO2 + 4MOP | cytosol | - | none (spontaneous) | -
(S)-2-Aceto-2-hydroxybutanoate:NADP+ oxidoreductase (isomerizing) | 2-Aceto-2-hydroxybutanoate <-> (R)-3-Hydroxy-3-methyl-2-oxopentanoate | cytosol | 1.1.1.86 | peg.304 | -
(R)-2,3-Dihydroxy-3-methylpentanoate:NADP+ oxidoreductase | NADP + 2,3-Dihydroxy-3-methylvalerate <-> NADPH + H+ + (R)-3-Hydroxy-3-methyl-2-oxopentanoate | cytosol | 1.1.1.86 | peg.304 | -
(R)-2,3-Dihydroxy-3-methylbutanoate:NADP+ oxidoreductase | NADP + 2,3-Dihydroxy-isovalerate <-> NADPH + H+ + 2-Oxo-3-hydroxyisovalerate | cytosol | 1.1.1.86 | peg.304 | -
3-Isopropylmalate hydro-lyase | 3-Isopropylmalate <-> H2O + 2-Isopropylmaleate | cytosol | 4.2.1.33 | (peg.1343 and peg.1734) or (peg.1734 and peg.2068) or (peg.1734 and peg.360) | -
2-Isopropylmalate hydro-lyase | 2-Isopropylmalate <-> H2O + 2-Isopropylmaleate | cytosol | 4.2.1.33 | (peg.1343) or (peg.1734) or (peg.2068) or (peg.360) | -
(R)-2,3-Dihydroxy-3-methylpentanoate hydro-lyase | 2,3-Dihydroxy-3-methylvalerate -> H2O + 3MOP | cytosol | 4.2.1.9 | peg.3546 | -
L-Valine:pyruvate aminotransferase | Pyruvate + L-Valine <-> L-Alanine + 3-Methyl-2-oxobutanoate | cytosol | 2.6.1.66 | AUTOCOMPLETION | -
3-Carboxy-3-hydroxy-4-methylpentanoate 3-methyl-2-oxobutanoate-lyase | H2O + Acetyl-CoA + 3-Methyl-2-oxobutanoate -> CoA + H+ + 2-Isopropylmalate | cytosol | 4.1.3.12 | (peg.840) or (peg.957) | -